AGORA2 Bdellovibrio bacteriovorus HD100: Purine synthesis
Organism: Bdellovibrio bacteriovorus HD100
11 reactions and 10 genes.

- N6-(1,2-Dicarboxyethyl)-AMP ⇌ AMP + Fumarate in the cytosol. adenylsuccinate lyase (EC 4.3.2.2), encoded by purB [BD_RS08870].
- (S)-2-[5-Amino-1-(5-phospho-D-ribosyl)imidazole-4-carboxamido]succinate ⇌ 5-Amino-1-(5-Phospho-D-ribosyl)imidazole-4-carboxamide + Fumarate in the cytosol. adenylosuccinate lyase (EC 4.3.2.2), encoded by purB [BD_RS08870].
- 10-Formyltetrahydrofolate + 5-Amino-1-(5-Phospho-D-ribosyl)imidazole-4-carboxamide ⇌ 5-Formamido-1-(5-phospho-D-ribosyl)imidazole-4-carboxamide + 5,6,7,8-Tetrahydrofolate in the cytosol. Phosphoribosylaminoimidazolecarboxamide Formyltransferase (EC 2.1.2.3), encoded by purH [BD_RS13760] and purH [BD_RS13760].
- Water + IMP ⇌ 5-Formamido-1-(5-phospho-D-ribosyl)imidazole-4-carboxamide in the cytosol. IMP Cyclohydrolase (EC 2.1.2.3, 3.5.4.10), encoded by purH [BD_RS13760] and purH [BD_RS13760].
- L-glutamine + Water + 5-Phospho-alpha-D-ribose 1-diphosphate → L-glutamate + Diphosphate + 5-Phospho-beta-D-ribosylamine in the cytosol. Glutamine Phosphoribosyldiphosphate Amidotransferase (EC 2.4.2.14), encoded by purF [BD_RS13795].
- ATP + Glycine + 5-Phospho-beta-D-ribosylamine → ADP + N1-(5-Phospho-D-ribosyl)glycinamide + proton + hydrogenphosphate in the cytosol. phosphoribosylglycinamide synthetase (EC 6.3.4.13), encoded by purD [BD_RS13780].
- 10-Formyltetrahydrofolate + N1-(5-Phospho-D-ribosyl)glycinamide → N2-Formyl-N1-(5-phospho-D-ribosyl)glycinamide + proton + 5,6,7,8-Tetrahydrofolate in the cytosol. phosphoribosylglycinamide formyltransferase, irreversible (EC 2.1.2.2), encoded by purN [BD_RS13775].
- ATP + N2-Formyl-N1-(5-phospho-D-ribosyl)glycinamide + L-glutamine + Water → ADP + 2-(Formamido)-N1-(5-phospho-D-ribosyl)acetamidine + L-glutamate + proton + hydrogenphosphate in the cytosol. Phosphoribosylformylglycinamidine Synthase (EC 6.3.5.3), encoded by BD_RS13770 and BD_RS13770 and BD_RS13765.
- ATP + 2-(Formamido)-N1-(5-phospho-D-ribosyl)acetamidine → ADP + 5-amino-1-(5-phospho-D-ribosyl)imidazole + 2 proton + hydrogenphosphate in the cytosol. phosphoribosylaminoimidazole synthase (EC 6.3.3.1), encoded by purM [BD_RS13755].
- 5-amino-1-(5-phospho-D-ribosyl)imidazole + ATP + Bicarbonate → 5-amino-1-(5-phospho-D-ribosyl)imidazole-4-carboxylate + ADP + proton + hydrogenphosphate in the cytosol. Phosphoribosylaminoimidazole carboxylase (EC 4.1.1.21), encoded by unknown gene and BD_RS13790.
- 5-amino-1-(5-phospho-D-ribosyl)imidazole-4-carboxylate + L-aspartate + ATP → (S)-2-[5-Amino-1-(5-phospho-D-ribosyl)imidazole-4-carboxamido]succinate + ADP + proton + hydrogenphosphate in the cytosol. phosphoribosylaminoimidazolesuccinocarboxamide synthase (EC 6.3.2.6), encoded by BD_RS13785.

Genes: purB, purH, BD_RS13790, purN, purF, purD, purM, BD_RS13785, BD_RS13770, BD_RS13765